AGORA2 Bacteroides fragilis CL05T12C13: Others
Organism: Bacteroides fragilis CL05T12C13
4 reactions and 6 genes.

- Oxalureate + hydrogenphosphate → Carbamoyl phosphate + Oxamate in the cytosol. oxamate transcarbamoylase (EC 2.1.3.5), encoded by HMPREF1080_RS19020. MetaNetX MNXR4001.
- Nicotinamide adenine dinucleotide phosphate + Protein dithiol ⇌ proton + Nicotinamide adenine dinucleotide phosphate - reduced + Protein disulfide in the cytosol. NADPH protein-disulfide oxidoreductase, encoded by HMPREF1080_RS09495. MetaNetX MNXR7442.
- ATP + Dephospho-CoA + proton ⇌ Adenine + 2-(5-triphosphoribosyl)-3-dephospho-CoA in the cytosol. triphosphoribosyl-dephospho-CoA synthase, encoded by WP_005791972.1 or HMPREF1080_RS03885.
- Water + Peptide-L-methionine + Oxidized thioredoxin ⇌ Peptide-L-methionine (R)-S-oxide + Reduced thioredoxin in the cytosol. Peptide-methionine thioredoxin-disulfide S-oxidoreductase, encoded by WP_005802483.1 or HMPREF1080_RS07905. MetaNetX MNXR85179.